# Carbapenem biosynthesis - Neisseria meningitidis alpha14 (cnl strain)
KEGG pathway nmi00332
Organism: Neisseria meningitidis alpha14 (cnl strain) (Prokaryotes > Bacteria > Betaproteobacteria > Neisseria)
Derived from the reference map by orthology, which does not show that the pathway is active here.
Class: Metabolism > Biosynthesis of other secondary metabolites

[Reactions]
* L-Glutamate => L-Glutamyl 5-phosphate. ATP + L-Glutamate <=> ADP + L-Glutamyl 5-phosphate (R00239, EC 2.7.2.11). Catalysed by glutamate 5-kinase: proB (NMO_0972).
* L-Glutamyl 5-phosphate => L-Glutamate 5-semialdehyde. L-Glutamate 5-semialdehyde + Orthophosphate + NADP+ <=> L-Glutamyl 5-phosphate + NADPH + H+ (R03313, EC 1.2.1.41). Catalysed by glutamate-5-semialdehyde dehydrogenase: proA (NMO_0971).
